One subsystem of AGORA2 Streptococcus pneumoniae 357, a genome-scale metabolic model of Streptococcus pneumoniae 357, version 2.01: 3 reactions and 2 genes.

1. 6, 7-Dihydropteridine Reductase, EC 1.5.1.34
   6,7-dihydrobiopterin + proton + Nicotinamide adenine dinucleotide - reduced → Nicotinamide adenine dinucleotide + 5,6,7,8-tetrahydrobiopterin  (cytosol)
   Genes: C944_RS19905
   MetaNetX MNXR97436

2. GTP Cyclohydrolase I, EC 3.5.4.16
   GTP + Water → 7,8-dihydroneopterin 3-triphosphate(4-) + Formate + proton  (cytosol)
   Genes: 1238422.3.1049_1.peg
   Rhea 17476; KEGG R00424; MetaNetX MNXR100453

3. NADPH:6, 7-Dihydropteridine Oxidoreductase Ec:1.5.1.34
   6,7-dihydrobiopterin + proton + Nicotinamide adenine dinucleotide phosphate - reduced → Nicotinamide adenine dinucleotide phosphate + 5,6,7,8-tetrahydrobiopterin  (cytosol)
   Genes: C944_RS19905
   MetaNetX MNXR105334

Genes: C944_RS19905, 1238422.3.1049_1.peg

Subsystem: Tetrahydrobiopterin metabolism